A KEGG organism pathway
Organism: Acetobacter pasteurianus IFO 3283-26 (Prokaryotes > Bacteria > Alphaproteobacteria > Acetobacter)
The steps and any description are KEGG's general ones. This genome's genes are matched to them by orthology.
Only part of this genome's gene assignments is listed here.

[Reaction sequence 1]
1) beta-D-Glucose 6-phosphate => D-Glucono-1,5-lactone 6-phosphate. beta-D-Glucose 6-phosphate + NADP+ <=> D-Glucono-1,5-lactone 6-phosphate + NADPH + H+ (R02736, EC 1.1.1.363, 1.1.1.49). Catalysed by glucose-6-phosphate 1-dehydrogenase: APA26_18870. Alternatively: beta-D-Glucose 6-phosphate + NAD+ <=> D-Glucono-1,5-lactone 6-phosphate + NADH + H+ (R10907, EC 1.1.1.363). Catalysed by glucose-6-phosphate 1-dehydrogenase: APA26_18870.
2) D-Glucono-1,5-lactone 6-phosphate => 6-Phospho-D-gluconate. D-Glucono-1,5-lactone 6-phosphate + H2O <=> 6-Phospho-D-gluconate (R02035, EC 3.1.1.31). Catalysed by 6-phosphogluconolactonase: APA26_23150; 6-phosphogluconolactonase: APA26_11250.
3) 6-Phospho-D-gluconate => D-Ribulose 5-phosphate. 6-Phospho-D-gluconate + NADP+ <=> D-Ribulose 5-phosphate + CO2 + NADPH + H+ (R01528, EC 1.1.1.44). Catalysed by 6-phosphogluconate dehydrogenase: APA26_23130. Alternatively: 6-Phospho-D-gluconate + NAD+ <=> D-Ribulose 5-phosphate + CO2 + NADH + H+ (R10221, EC 1.1.1.343). Catalysed by 6-phosphogluconate dehydrogenase: APA26_23130.
4) D-Ribulose 5-phosphate <=> D-Xylulose 5-phosphate (R01529, EC 5.1.3.1). Catalysed by ribulose-phosphate 3-epimerase: APA26_08750.
5) From the product of step 3: D-Ribulose 5-phosphate <=> D-Ribose 5-phosphate. D-Ribose 5-phosphate <=> D-Ribulose 5-phosphate (R01056, EC 5.3.1.6). Catalysed by ribose 5-phosphate isomerase A: APA26_23160.
6) D-Ribose 5-phosphate + D-Xylulose 5-phosphate <=> Sedoheptulose 7-phosphate + D-Glyceraldehyde 3-phosphate. Sedoheptulose 7-phosphate + D-Glyceraldehyde 3-phosphate <=> D-Ribose 5-phosphate + D-Xylulose 5-phosphate (R01641, EC 2.2.1.1). Catalysed by transketolase: APA26_00390, APA26_23110.
7) Sedoheptulose 7-phosphate + D-Glyceraldehyde 3-phosphate <=> D-Erythrose 4-phosphate + D-Fructose 6-phosphate (R08575, EC 2.2.1.2). Catalysed by transaldolase / glucose-6-phosphate isomerase: APA26_23120.
8) D-Erythrose 4-phosphate + D-Xylulose 5-phosphate <=> D-Fructose 6-phosphate + D-Glyceraldehyde 3-phosphate. D-Fructose 6-phosphate + D-Glyceraldehyde 3-phosphate <=> D-Erythrose 4-phosphate + D-Xylulose 5-phosphate (R01067, EC 2.2.1.1). Catalysed by transketolase: APA26_00390, APA26_23110.
9) D-Fructose 6-phosphate <=> alpha-D-Glucose 6-phosphate. alpha-D-Glucose 6-phosphate <=> D-Fructose 6-phosphate (R13199, EC 5.3.1.9). Catalysed by transaldolase / glucose-6-phosphate isomerase: APA26_23120.
10) alpha-D-Glucose 6-phosphate <=> beta-D-Glucose 6-phosphate (R02739, EC 5.3.1.9). Catalysed by transaldolase / glucose-6-phosphate isomerase: APA26_23120.

[Further reactions]
D-Fructose 1,6-bisphosphate <=> D-Glyceraldehyde 3-phosphate. D-Fructose 1,6-bisphosphate <=> Glycerone phosphate + D-Glyceraldehyde 3-phosphate (R01068, EC 4.1.2.13). Catalysed by fructose-bisphosphate aldolase, class I: APA26_02600.
D-Ribose 5-phosphate <=> 5-Phospho-alpha-D-ribose 1-diphosphate. ATP + D-Ribose 5-phosphate <=> AMP + 5-Phospho-alpha-D-ribose 1-diphosphate (R01049, EC 2.7.6.1). Catalysed by ribose-phosphate pyrophosphokinase: APA26_04120.
D-Fructose 1,6-bisphosphate => D-Fructose 6-phosphate. D-Fructose 1,6-bisphosphate + H2O <=> D-Fructose 6-phosphate + Orthophosphate (R00762, EC 3.1.3.11). Catalysed by fructose-1,6-bisphosphatase II / sedoheptulose-1,7-bisphosphatase: APA26_21350.
alpha-D-Glucose 6-phosphate <=> beta-D-Fructose 6-phosphate (R02740, EC 5.3.1.9). Catalysed by transaldolase / glucose-6-phosphate isomerase: APA26_23120.
D-Gluconic acid => 6-Phospho-D-gluconate. ATP + D-Gluconic acid <=> ADP + 6-Phospho-D-gluconate (R01737, EC 2.7.1.12). Catalysed by gluconokinase: APA26_23170.
D-Glycerate => 2-Phospho-D-glycerate. D-Glycerate + ATP <=> 2-Phospho-D-glycerate + ADP (R08572, EC 2.7.1.165). Catalysed by glycerate 2-kinase: APA26_00840, APA26_05700.
D-Glucono-1,5-lactone => D-Gluconic acid. D-Glucono-1,5-lactone + H2O <=> D-Gluconic acid (R01519, EC 3.1.1.17). Catalysed by gluconolactonase: APA26_06170.
alpha-D-Ribose 1-phosphate <=> D-Ribose 5-phosphate (R01057, EC 5.4.2.2). Catalysed by phosphoglucomutase: APA26_15810.
D-Glucose => D-Glucono-1,5-lactone. D-Glucose + Ubiquinone <=> D-Glucono-1,5-lactone + Ubiquinol (R06620, EC 1.1.5.2). Catalysed by quinoprotein glucose dehydrogenase: APA26_06330, APA26_14620.

Name of this pathway: Pentose phosphate pathway - Acetobacter pasteurianus IFO 3283-26
KEGG pathway apx00030
Class: Metabolism > Carbohydrate metabolism

[Modules complete in this genome]
Pentose phosphate pathway (Pentose phosphate cycle) (M00004)
PRPP biosynthesis, ribose-5P => PRPP (M00005)
Pentose phosphate pathway, oxidative phase, glucose-6P => ribulose-5P (M00006)
Pentose phosphate pathway, non-oxidative phase, fructose-6P => ribose-5P (M00007)
